AGORA2 Escherichia coli BCE034 MS 14: CoA synthesis
Organism: Escherichia coli BCE034 MS 14
13 reactions and 12 genes.

reaction | equation | compartment | EC | gene rule | PMID
r0578: ATP:Pantothenate 4-Phosphotransferase | ATP + pantetheine ⇌ ADP + H+ + Pantetheine 4-phosphate | cytosol | 2.7.1.33 | 1116118.3.4833_7.peg or 1116118.3.4866_7.peg | -
PTPAT: Phosphopantetheine Adenylyltransferase (Ec 2.7.7.3) | ATP + H+ + Pantetheine 4-phosphate → Dephospho-CoA + Diphosphate | cytosol | - | 1116118.3.4444_15.peg | -
DPCOAK: Dephospho Coenzyme A Kinase | ATP + Dephospho-CoA → ADP + CoA + H+ | cytosol | 2.7.1.24 | 1116118.3.321_12.peg | -
2DHPL: 2 dehydropantoate formaldehyde lyase 3 methyl 2 oxobutanoate forming | 2-Dehydropantoate ⇌ 3-methyl-2-oxobutanoate + formaldehyde | cytosol | - | ECBCE034MS14_RS02290 | -
MOHMT: 3-methyl-2-oxobutanoate hydroxymethyltransferase | 3-methyl-2-oxobutanoate + H2O + 5,10-Methylenetetrahydrofolate → 2-Dehydropantoate + 5,6,7,8-Tetrahydrofolate | cytosol | 2.1.2.11 | 1116118.3.354.peg | -
DPR: 2-dehydropantoate 2-reductase | 2-Dehydropantoate + H+ + NADPH → NADP+ + (R)-Pantoate | cytosol | 1.1.1.169 | 1116118.3.681.peg | -
PANTS: pantothenate synthase | beta-alanine + ATP + (R)-Pantoate → AMP + H+ + (R)-Pantothenate + Diphosphate | cytosol | 6.3.2.1 | 1116118.3.353.peg | -
PNTK: Pantothenate Kinase | ATP + (R)-Pantothenate → D-4-Phosphopantothenate + ADP + H+ | cytosol | 2.7.1.33 | 1116118.3.4833_7.peg or 1116118.3.4866_7.peg | -
PPNCL3: Phosphopantothenate-Cysteine Ligase | D-4-Phosphopantothenate + ATP + L-cysteine → N-((R)-4-Phosphopantothenoyl)-L-cysteine + AMP + H+ + Diphosphate | cytosol | 6.3.2.-, 6.3.2.5 | ECBCE034MS14_RS04270 | -
PPCDC: Phosphopantothenoylcysteine Decarboxylase | N-((R)-4-Phosphopantothenoyl)-L-cysteine + H+ → CO2 + Pantetheine 4-phosphate | cytosol | 4.1.1.36 | 1116118.3.4449.peg | -
r0671: (R)-4-Phosphopantothenate:L-Cysteine Ligase Ec:6.3.2.5 | D-4-Phosphopantothenate + CTP + L-cysteine → N-((R)-4-Phosphopantothenoyl)-L-cysteine + CMP + H+ + Diphosphate | cytosol | 6.3.2.5 | 1116118.3.4449.peg | -
ACPS1: acyl-carrier protein synthase | apoprotein + CoA → acyl carrier protein + H+ + adenosine 3,5-bismonophosphate(4-) | cytosol | 2.7.8.7 | ECBCE034MS14_RS10060 | -
ACPpds: [acyl-carrier-protein] phosphodiesterase | acyl carrier protein + H2O → apoprotein + H+ + Pantetheine 4-phosphate | cytosol | 3.1.4.14 | ECBCE034MS14_RS21690 | -

Genes: ECBCE034MS14_RS02290, ECBCE034MS14_RS10060, ECBCE034MS14_RS21690, 1116118.3.321_12.peg, 1116118.3.681.peg, 1116118.3.354.peg, 1116118.3.353.peg, 1116118.3.4833_7.peg, 1116118.3.4866_7.peg, 1116118.3.4449.peg, ECBCE034MS14_RS04270, 1116118.3.4444_15.peg